One subsystem of Model Exported from COBRA Toolbox (hongzhonglu/yeast_GEM_multi_omics_analysis), a genome-scale metabolic model of Saccharomyces cerevisiae S288C: 30 reactions.

- phosphatidate (1-16:0, 2-16:1) (s_2954) <=> phosphatidate (1-16:0, 2-16:1) (s_3092) in the cytoplasm. phosphatidate (1-16:0, 2-16:1) transport, ER membrane-mitochondrial membrane, no gene assigned.
- phosphatidate (1-16:1, 2-16:1) (s_2956) <=> phosphatidate (1-16:1, 2-16:1) (s_3097) in the cytoplasm. phosphatidate (1-16:1, 2-16:1) transport, ER membrane-mitochondrial membrane, no gene assigned.
- phosphatidate (1-18:0, 2-16:1) (s_2958) <=> phosphatidate (1-18:0, 2-16:1) (s_3099) in the cytoplasm. phosphatidate (1-18:0, 2-16:1) transport, ER membrane-mitochondrial membrane, no gene assigned.
- phosphatidate (1-18:1, 2-16:1) (s_2960) <=> phosphatidate (1-18:1, 2-16:1) (s_3101) in the cytoplasm. phosphatidate (1-18:1, 2-16:1) transport, ER membrane-mitochondrial membrane, no gene assigned.
- phosphatidate (1-16:0, 2-18:1) (s_2955) <=> phosphatidate (1-16:0, 2-18:1) (s_3103) in the cytoplasm. phosphatidate (1-16:0, 2-18:1) transport, ER membrane-mitochondrial membrane, no gene assigned.
- phosphatidate (1-16:1, 2-18:1) (s_2957) <=> phosphatidate (1-16:1, 2-18:1) (s_3105) in the cytoplasm. phosphatidate (1-16:1, 2-18:1) transport, ER membrane-mitochondrial membrane, no gene assigned.
- phosphatidyl-L-serine (1-16:0, 2-16:1) (s_3109) <=> phosphatidyl-L-serine (1-16:0, 2-16:1) (s_3128) in the cytoplasm. phosphatidyl-L-serine (1-16:0, 2-16:1) transport, ER membrane-mitochondrial membrane, no gene assigned.
- phosphatidyl-L-serine (1-16:1, 2-16:1) (s_3110) <=> phosphatidyl-L-serine (1-16:1, 2-16:1) (s_3131) in the cytoplasm. phosphatidyl-L-serine (1-16:1, 2-16:1) transport, ER membrane-mitochondrial membrane, no gene assigned.
- phosphatidyl-L-serine (1-18:0, 2-16:1) (s_3111) <=> phosphatidyl-L-serine (1-18:0, 2-16:1) (s_3133) in the cytoplasm. phosphatidyl-L-serine (1-18:0, 2-16:1) transport, ER membrane-mitochondrial membrane, no gene assigned.
- phosphatidyl-L-serine (1-18:1, 2-16:1) (s_3112) <=> phosphatidyl-L-serine (1-18:1, 2-16:1) (s_3135) in the cytoplasm. phosphatidyl-L-serine (1-18:1, 2-16:1) transport, ER membrane-mitochondrial membrane, no gene assigned.
- phosphatidyl-L-serine (1-16:0, 2-18:1) (s_3113) <=> phosphatidyl-L-serine (1-16:0, 2-18:1) (s_3137) in the cytoplasm. phosphatidyl-L-serine (1-16:0, 2-18:1) transport, ER membrane-mitochondrial membrane, no gene assigned.
- phosphatidyl-L-serine (1-16:1, 2-18:1) (s_3114) <=> phosphatidyl-L-serine (1-16:1, 2-18:1) (s_3139) in the cytoplasm. phosphatidyl-L-serine (1-16:1, 2-18:1) transport, ER membrane-mitochondrial membrane, no gene assigned.
- phosphatidyl-L-serine (1-18:0, 2-18:1) (s_3115) <=> phosphatidyl-L-serine (1-18:0, 2-18:1) (s_3141) in the cytoplasm. phosphatidyl-L-serine (1-18:0, 2-18:1) transport, ER membrane-mitochondrial membrane, no gene assigned.
- phosphatidyl-L-serine (1-18:1, 2-18:1) (s_3116) <=> phosphatidyl-L-serine (1-18:1, 2-18:1) (s_3143) in the cytoplasm. phosphatidyl-L-serine (1-18:1, 2-18:1) transport, ER membrane-mitochondrial membrane, no gene assigned.
- phosphatidylethanolamine (1-16:0, 2-16:1) (s_3130) <=> phosphatidylethanolamine (1-16:0, 2-16:1) (s_3181) in the cytoplasm. phosphatidylethanolamine (1-16:0, 2-16:1) transport, mitochondrial membrane-ER membrane, no gene assigned.
- phosphatidylethanolamine (1-16:1, 2-16:1) (s_3132) <=> phosphatidylethanolamine (1-16:1, 2-16:1) (s_3185) in the cytoplasm. phosphatidylethanolamine (1-16:1, 2-16:1) transport, mitochondrial membrane-ER membrane, no gene assigned.
- phosphatidylethanolamine (1-18:0, 2-16:1) (s_3134) <=> phosphatidylethanolamine (1-18:0, 2-16:1) (s_3187) in the cytoplasm. phosphatidylethanolamine (1-18:0, 2-16:1) transport, mitochondrial membrane-ER membrane, no gene assigned.
- phosphatidylethanolamine (1-18:1, 2-16:1) (s_3136) <=> phosphatidylethanolamine (1-18:1, 2-16:1) (s_3189) in the cytoplasm. phosphatidylethanolamine (1-18:1, 2-16:1) transport, mitochondrial membrane-ER membrane, no gene assigned.
- phosphatidylethanolamine (1-16:0, 2-18:1) (s_3138) <=> phosphatidylethanolamine (1-16:0, 2-18:1) (s_3191) in the cytoplasm. phosphatidylethanolamine (1-16:0, 2-18:1) transport, mitochondrial membrane-ER membrane, no gene assigned.
- phosphatidylethanolamine (1-16:1, 2-18:1) (s_3140) <=> phosphatidylethanolamine (1-16:1, 2-18:1) (s_3193) in the cytoplasm. phosphatidylethanolamine (1-16:1, 2-18:1) transport, mitochondrial membrane-ER membrane, no gene assigned.
- phosphatidylethanolamine (1-18:0, 2-18:1) (s_3142) <=> phosphatidylethanolamine (1-18:0, 2-18:1) (s_3195) in the cytoplasm. phosphatidylethanolamine (1-18:0, 2-18:1) transport, mitochondrial membrane-ER membrane, no gene assigned.
- phosphatidylethanolamine (1-18:1, 2-18:1) (s_3144) <=> phosphatidylethanolamine (1-18:1, 2-18:1) (s_3197) in the cytoplasm. phosphatidylethanolamine (1-18:1, 2-18:1) transport, mitochondrial membrane-ER membrane, no gene assigned.
- phosphatidylcholine (1-16:0, 2-16:1) (s_3207) <=> phosphatidylcholine (1-16:0, 2-16:1) (s_3296) in the cytoplasm. phosphatidylcholine (1-16:0, 2-16:1) transport, ER membrane-mitochondrial membrane, no gene assigned.
- phosphatidylcholine (1-16:1, 2-16:1) (s_3208) <=> phosphatidylcholine (1-16:1, 2-16:1) (s_3298) in the cytoplasm. phosphatidylcholine (1-16:1, 2-16:1) transport, ER membrane-mitochondrial membrane, no gene assigned.
- phosphatidylcholine (1-18:0, 2-16:1) (s_3209) <=> phosphatidylcholine (1-18:0, 2-16:1) (s_3300) in the cytoplasm. phosphatidylcholine (1-18:0, 2-16:1) transport, ER membrane-mitochondrial membrane, no gene assigned.
- phosphatidylcholine (1-18:1, 2-16:1) (s_3210) <=> phosphatidylcholine (1-18:1, 2-16:1) (s_3302) in the cytoplasm. phosphatidylcholine (1-18:1, 2-16:1) transport, ER membrane-mitochondrial membrane, no gene assigned.
- phosphatidylcholine (1-16:0, 2-18:1) (s_3211) <=> phosphatidylcholine (1-16:0, 2-18:1) (s_3304) in the cytoplasm. phosphatidylcholine (1-16:0, 2-18:1) transport, ER membrane-mitochondrial membrane, no gene assigned.
- phosphatidylcholine (1-16:1, 2-18:1) (s_3212) <=> phosphatidylcholine (1-16:1, 2-18:1) (s_3305) in the cytoplasm. phosphatidylcholine (1-16:1, 2-18:1) transport, ER membrane-mitochondrial membrane, no gene assigned.
- phosphatidylcholine (1-18:0, 2-18:1) (s_3213) <=> phosphatidylcholine (1-18:0, 2-18:1) (s_3306) in the cytoplasm. phosphatidylcholine (1-18:0, 2-18:1) transport, ER membrane-mitochondrial membrane, no gene assigned.
- phosphatidylcholine (1-18:1, 2-18:1) (s_3214) <=> phosphatidylcholine (1-18:1, 2-18:1) (s_3307) in the cytoplasm. phosphatidylcholine (1-18:1, 2-18:1) transport, ER membrane-mitochondrial membrane, no gene assigned.

Subsystem: Transport [erm, mm]